Stanieria-Cyanosphaera (paromita98/RECONSTRUCTION-OF-GENOME-SCALE-METABOLIC-MODEL), a genome-scale metabolic model of Stanieria cyanosphaera: subsystems with one or two reactions (part 2 of 4)

1. L-arginine carboxy-lyase (agmatine-forming), EC 4.1.1.19
   H+ + L-Arginine => CO2 + Agmatine  (cytosol)
   Genes: NC_019748_1_2682093_2680117
Subsystem: putrescine biosynthesis II

1. acetyl-CoA:L-serine O-acetyltransferase, EC 2.3.1.30
   Acetyl-CoA + L-Serine => CoA + O-Acetyl-L-serine  (cytosol)
   Genes: NC_019748_1_639836_640483
Subsystem: D-cycloserine biosynthesis

1. acetyl-CoA:L-serine O-acetyltransferase, EC 2.3.1.30
   Acetyl-CoA + L-Serine => CoA + O-Acetyl-L-serine  (cytosol)
   Genes: NC_019748_1_639836_640483
2. Oxalyl-CoA:L-2,3-diaminopropanoate N3-oxalyltransferase, EC 2.3.1.58
   Oxalyl-CoA + L-2,3-Diaminopropionate => H+ + CoA + N3-Oxalyl-L-2,3-diaminopropanoate  (cytosol)
   Genes: NC_019748_1_4295760_4296713
Subsystem: N-3-oxalyl-L-2,3-diaminopropanoate biosynthesis

1. serine racemase, EC 5.1.1.10, 5.1.1.18
   L-Serine <=> D-Serine  (cytosol)
2. D-Ala-D-Ala dipeptidase, EC 3.4.13.22
   H2O + Ala-Ala => 2 D-Alanine  (cytosol)
   Genes: NC_019748_1_204146_204862
Subsystem: vancomycin resistance II

1. serine racemase, EC 5.1.1.10, 5.1.1.18
   L-Serine <=> D-Serine  (cytosol)
Subsystem: PWY-8140

1. methanol:hydrogen-peroxide oxidoreductase, EC 1.11.1.6, 1.11.1.21
   H2O2 + Methanol => 2 H2O + Formaldehyde  (cytosol)
Subsystem: betanidin degradation

1. methanol:hydrogen-peroxide oxidoreductase, EC 1.11.1.6, 1.11.1.21
   H2O2 + Methanol => 2 H2O + Formaldehyde  (cytosol)
Subsystem: matairesinol biosynthesis

1. methanol:hydrogen-peroxide oxidoreductase, EC 1.11.1.6, 1.11.1.21
   H2O2 + Methanol => 2 H2O + Formaldehyde  (cytosol)
Subsystem: sesamin biosynthesis

1. methanol:hydrogen-peroxide oxidoreductase, EC 1.11.1.6, 1.11.1.21
   H2O2 + Methanol => 2 H2O + Formaldehyde  (cytosol)
Subsystem: justicidin B biosynthesis

1. methanol:hydrogen-peroxide oxidoreductase, EC 1.11.1.6, 1.11.1.21
   H2O2 + Methanol => 2 H2O + Formaldehyde  (cytosol)
Subsystem: baicalein degradation (hydrogen peroxide detoxification)

1. methanol:hydrogen-peroxide oxidoreductase, EC 1.11.1.6, 1.11.1.21
   H2O2 + Methanol => 2 H2O + Formaldehyde  (cytosol)
Subsystem: luteolin triglucuronide degradation

1. methanol:hydrogen-peroxide oxidoreductase, EC 1.11.1.6, 1.11.1.21
   H2O2 + Methanol => 2 H2O + Formaldehyde  (cytosol)
Subsystem: xanthommatin biosynthesis

1. Formaldehyde:NAD+ oxidoreductase, EC 1.2.1.46
   H2O + NAD + Formaldehyde => 2 H+ + NADH + Formate  (cytosol)
Subsystem: formaldehyde oxidation IV (thiol-independent)

1. ATP:thiamine diphosphotransferase, EC 2.7.6.2
   ATP + Thiamin => H+ + TPP + AMP  (cytosol)
2. ATP:thiamine-diphosphate phosphotransferase, EC 2.7.6.2
   TPP + ATP => ADP + Thiamin triphosphate  (cytosol)
Subsystem: thiamine salvage III

1. ATP:thiamine-diphosphate phosphotransferase, EC 2.7.6.2
   TPP + ATP => ADP + Thiamin triphosphate  (cytosol)
Subsystem: thiamine triphosphate metabolism

1. ATP:thiamin-phosphate phosphotransferase, EC 2.7.4.16
   H+ + ATP + Thiamine phosphate => TPP + ADP  (cytosol)
Subsystem: thiamine salvage I

1. rxn02280, EC 1.11.1.11
   2 H+ + 2 Ascorbate radical => L-Ascorbate + Dehydroascorbate  (cytosol)
2. L-Ascorbate:hydrogen-peroxide oxidoreductase, EC 1.11.1.11
   H2O2 + L-Ascorbate => 2 H2O + Dehydroascorbate  (cytosol)
Subsystem: L-ascorbate degradation III

1. rxn02280, EC 1.11.1.11
   2 H+ + 2 Ascorbate radical => L-Ascorbate + Dehydroascorbate  (cytosol)
2. L-Ascorbate:hydrogen-peroxide oxidoreductase, EC 1.11.1.11
   H2O2 + L-Ascorbate => 2 H2O + Dehydroascorbate  (cytosol)
Subsystem: L-ascorbate degradation II (bacterial, aerobic)

1. Phosphoenolpyruvate 2,3-phosphonomutase, EC 5.4.2.9
   Phosphoenolpyruvate <=> 3-Phosphonopyruvate  (cytosol)
2. 3-phosphonopyruvate carboxy-lyase, EC 4.1.1.82
   2 H+ + 3-Phosphonopyruvate => CO2 + Phosphonoacetaldehyde  (cytosol)
Subsystem: fosfomycin biosynthesis

1. Phosphoenolpyruvate 2,3-phosphonomutase, EC 5.4.2.9
   Phosphoenolpyruvate <=> 3-Phosphonopyruvate  (cytosol)
2. 3-phosphonopyruvate carboxy-lyase, EC 4.1.1.82
   2 H+ + 3-Phosphonopyruvate => CO2 + Phosphonoacetaldehyde  (cytosol)
Subsystem: dehydrophos biosynthesis

1. Phosphoenolpyruvate 2,3-phosphonomutase, EC 5.4.2.9
   Phosphoenolpyruvate <=> 3-Phosphonopyruvate  (cytosol)
Subsystem: FR-900098 and FR-33289 antibiotics biosynthesis

1. Phosphoenolpyruvate 2,3-phosphonomutase, EC 5.4.2.9
   Phosphoenolpyruvate <=> 3-Phosphonopyruvate  (cytosol)
2. 3-phosphonopyruvate carboxy-lyase, EC 4.1.1.82
   2 H+ + 3-Phosphonopyruvate => CO2 + Phosphonoacetaldehyde  (cytosol)
Subsystem: rhizocticin A and B biosynthesis

1. Phosphoenolpyruvate 2,3-phosphonomutase, EC 5.4.2.9
   Phosphoenolpyruvate <=> 3-Phosphonopyruvate  (cytosol)
2. 3-phosphonopyruvate carboxy-lyase, EC 4.1.1.82
   2 H+ + 3-Phosphonopyruvate => CO2 + Phosphonoacetaldehyde  (cytosol)
Subsystem: PWY-8067

1. L-ornithine ammonia-lyase (cyclizing; L-proline-forming), EC 4.3.1.12
   Ornithine => NH3 + L-Proline  (cytosol)
   Genes: NC_019748_1_2392687_2390588
Subsystem: L-ornithine degradation I (L-proline biosynthesis)

1. L-ornithine ammonia-lyase (cyclizing; L-proline-forming), EC 4.3.1.12
   Ornithine => NH3 + L-Proline  (cytosol)
   Genes: NC_019748_1_2392687_2390588
Subsystem: L-proline biosynthesis II (from arginine)

1. L-Tryptophan:2-oxoglutarate aminotransferase, EC 2.6.1.1, 2.6.1.57, 2.6.1.27
   2-Oxoglutarate + L-Tryptophan <=> L-Glutamate + Indolepyruvate  (cytosol)
   Genes: NC_019748_1_1946043_1944889
2. 5-Hydroxy-L-tryptophan:2-oxoglutarate aminotransferase, EC 2.6.1.1, 2.6.1.57, 2.6.1.27
   2-Oxoglutarate + 5-Hydroxy-L-tryptophan <=> L-Glutamate + 5-Hydroxyindolepyruvate  (cytosol)
   Genes: NC_019748_1_1946043_1944889
Subsystem: L-tyrosine degradation II

1. L-Tryptophan:2-oxoglutarate aminotransferase, EC 2.6.1.1, 2.6.1.57, 2.6.1.27
   2-Oxoglutarate + L-Tryptophan <=> L-Glutamate + Indolepyruvate  (cytosol)
   Genes: NC_019748_1_1946043_1944889
2. 5-Hydroxy-L-tryptophan:2-oxoglutarate aminotransferase, EC 2.6.1.1, 2.6.1.57, 2.6.1.27
   2-Oxoglutarate + 5-Hydroxy-L-tryptophan <=> L-Glutamate + 5-Hydroxyindolepyruvate  (cytosol)
   Genes: NC_019748_1_1946043_1944889
Subsystem: 4-hydroxyphenylpyruvate biosynthesis

1. L-Tryptophan:2-oxoglutarate aminotransferase, EC 2.6.1.1, 2.6.1.57, 2.6.1.27
   2-Oxoglutarate + L-Tryptophan <=> L-Glutamate + Indolepyruvate  (cytosol)
   Genes: NC_019748_1_1946043_1944889
2. 5-Hydroxy-L-tryptophan:2-oxoglutarate aminotransferase, EC 2.6.1.1, 2.6.1.57, 2.6.1.27
   2-Oxoglutarate + 5-Hydroxy-L-tryptophan <=> L-Glutamate + 5-Hydroxyindolepyruvate  (cytosol)
   Genes: NC_019748_1_1946043_1944889
Subsystem: L-tyrosine degradation IV (to 4-methylphenol)

1. L-Tryptophan:2-oxoglutarate aminotransferase, EC 2.6.1.1, 2.6.1.57, 2.6.1.27
   2-Oxoglutarate + L-Tryptophan <=> L-Glutamate + Indolepyruvate  (cytosol)
   Genes: NC_019748_1_1946043_1944889
2. 5-Hydroxy-L-tryptophan:2-oxoglutarate aminotransferase, EC 2.6.1.1, 2.6.1.57, 2.6.1.27
   2-Oxoglutarate + 5-Hydroxy-L-tryptophan <=> L-Glutamate + 5-Hydroxyindolepyruvate  (cytosol)
   Genes: NC_019748_1_1946043_1944889
Subsystem: atromentin biosynthesis

1. L-phenylalanine ammonia-lyase (trans-cinnamate-forming), EC 4.3.1.25, 4.3.1.24
   L-Phenylalanine => NH3 + (E)-Cinnamate  (cytosol)
   Genes: NC_019748_1_243890_245572
Subsystem: phenylpropanoid biosynthesis, initial reactions

1. L-phenylalanine ammonia-lyase (trans-cinnamate-forming), EC 4.3.1.25, 4.3.1.24
   L-Phenylalanine => NH3 + (E)-Cinnamate  (cytosol)
   Genes: NC_019748_1_243890_245572
Subsystem: ephedrine biosynthesis

1. L-phenylalanine ammonia-lyase (trans-cinnamate-forming), EC 4.3.1.25, 4.3.1.24
   L-Phenylalanine => NH3 + (E)-Cinnamate  (cytosol)
   Genes: NC_019748_1_243890_245572
Subsystem: trans-cinnamoyl-CoA biosynthesis

1. Farnesyl-diphosphate:farnesyl-diphosphate farnesyltransferase, EC 2.5.1.21
   2 Farnesyldiphosphate => PPi + H+ + Presqualene diphosphate  (cytosol)
   Genes: NC_019748_1_1898149_1897352
2. farnesyl-diphosphate:farnesyl-diphosphate farnesyltransferase (4,4'-diapophytoene forming), EC 2.5.1.96
   2 Farnesyldiphosphate => 2 PPi + 2 H+ + Dehydrosqualene  (cytosol)
Subsystem: staphyloxanthin biosynthesis

1. Farnesyl-diphosphate:farnesyl-diphosphate farnesyltransferase, EC 2.5.1.21
   2 Farnesyldiphosphate => PPi + H+ + Presqualene diphosphate  (cytosol)
   Genes: NC_019748_1_1898149_1897352
2. farnesyl-diphosphate:farnesyl-diphosphate farnesyltransferase (4,4'-diapophytoene forming), EC 2.5.1.96
   2 Farnesyldiphosphate => 2 PPi + 2 H+ + Dehydrosqualene  (cytosol)
Subsystem: 4,4'-diapolycopenedioate biosynthesis

1. (S)-Lactate:NAD+ oxidoreductase, EC 1.1.1.27
   NAD + L-Lactate <=> H+ + Pyruvate + NADH  (cytosol)
   Genes: NC_019765_1_171322_172248
2. 3-Mercaptolactate:NAD+ oxidoreductase, EC 1.1.1.27
   NAD + 3-Mercaptolactate <=> H+ + NADH + Mercaptopyruvate  (cytosol)
   Genes: NC_019765_1_171322_172248
Subsystem: pyruvate fermentation to lactate

1. (R)-Lactate:NAD+ oxidoreductase, EC 1.1.1.28
   NAD + D-Lactate <=> H+ + Pyruvate + NADH  (cytosol)
2. D-Ala-D-Ala dipeptidase, EC 3.4.13.22
   H2O + Ala-Ala => 2 D-Alanine  (cytosol)
   Genes: NC_019748_1_204146_204862
Subsystem: vancomycin resistance I

1. (R)-Lactate:NAD+ oxidoreductase, EC 1.1.1.28
   NAD + D-Lactate <=> H+ + Pyruvate + NADH  (cytosol)
Subsystem: PWY-8274

1. Isocitrate:NAD+ oxidoreductase (decarboxylating), EC 1.1.1.286, 1.1.1.41
   NAD + Isocitrate => CO2 + NADH + 2-Oxoglutarate  (cytosol)
2. L-2-Aminoadipate:2-oxoglutarate aminotransferase, EC 2.6.1.39
   2-Oxoglutarate + L-2-Aminoadipate <=> L-Glutamate + 2-Oxoadipate  (cytosol)
   Genes: NC_019748_1_1946043_1944889
Subsystem: L-lysine biosynthesis IV

1. Isocitrate:NAD+ oxidoreductase (decarboxylating), EC 1.1.1.286, 1.1.1.41
   NAD + Isocitrate => CO2 + NADH + 2-Oxoglutarate  (cytosol)
Subsystem: coenzyme B biosynthesis

1. Isocitrate:NAD+ oxidoreductase (decarboxylating), EC 1.1.1.286, 1.1.1.41
   NAD + Isocitrate => CO2 + NADH + 2-Oxoglutarate  (cytosol)
2. L-2-Aminoadipate:2-oxoglutarate aminotransferase, EC 2.6.1.39
   2-Oxoglutarate + L-2-Aminoadipate <=> L-Glutamate + 2-Oxoadipate  (cytosol)
   Genes: NC_019748_1_1946043_1944889
Subsystem: L-lysine biosynthesis V

1. Succinate-semialdehyde:NAD+ oxidoreductase, EC 1.2.1.16
   H2O + NAD + 4-Oxobutanoate => 2 H+ + NADH + Succinate  (cytosol)
   Genes: NC_019748_1_2866264_2867790 or NC_019748_1_561529_562899
Subsystem: 4-aminobutanoate degradation IV

1. Succinate-semialdehyde:NAD+ oxidoreductase, EC 1.2.1.16
   H2O + NAD + 4-Oxobutanoate => 2 H+ + NADH + Succinate  (cytosol)
   Genes: NC_019748_1_2866264_2867790 or NC_019748_1_561529_562899
Subsystem: N-methylpyrrolidone degradation

1. Succinate-semialdehyde:NADP+ oxidoreductase, EC 1.2.1.16
   H2O + NADP + 4-Oxobutanoate => 2 H+ + NADPH + Succinate  (cytosol)
   Genes: NC_019748_1_2866411_2867820 or NC_019748_1_561529_562899
2. 5-carboxymethyl-2-hydroxymuconic-semialdehyde:NAD+ oxidoreductase, EC 1.2.1.60
   H2O + NAD + 5-Carboxymethyl-2-hydroxymuconic semialdehyde <=> 2 H+ + NADH + 5-Carboxymethyl-2-hydroxymuconate  (cytosol)
   Genes: NC_019748_1_2866264_2867790
Subsystem: 4-hydroxyphenylacetate degradation

1. Succinate-semialdehyde:NADP+ oxidoreductase, EC 1.2.1.16
   H2O + NADP + 4-Oxobutanoate => 2 H+ + NADPH + Succinate  (cytosol)
   Genes: NC_019748_1_2866411_2867820 or NC_019748_1_561529_562899
Subsystem: nicotine degradation II (pyrrolidine pathway)

1. L-tyrosine carboxy-lyase (tyramine-forming), EC 4.1.1.28, 4.1.1.25
   H+ + L-Tyrosine => CO2 + Tyramine  (cytosol)
2. 3,4-Dihydroxy-L-phenylalanine carboxy-lyase, EC 4.1.1.28, 4.1.1.25
   H+ + L-Dopa => CO2 + Dopamine  (cytosol)
Subsystem: methanofuran biosynthesis

1. L-tyrosine carboxy-lyase (tyramine-forming), EC 4.1.1.28, 4.1.1.25
   H+ + L-Tyrosine => CO2 + Tyramine  (cytosol)
2. 3,4-Dihydroxy-L-phenylalanine carboxy-lyase, EC 4.1.1.28, 4.1.1.25
   H+ + L-Dopa => CO2 + Dopamine  (cytosol)
Subsystem: betaxanthin biosynthesis (via dopamine)

1. L-tyrosine carboxy-lyase (tyramine-forming), EC 4.1.1.28, 4.1.1.25
   H+ + L-Tyrosine => CO2 + Tyramine  (cytosol)
2. 3,4-Dihydroxy-L-phenylalanine carboxy-lyase, EC 4.1.1.28, 4.1.1.25
   H+ + L-Dopa => CO2 + Dopamine  (cytosol)
Subsystem: serotonin and melatonin biosynthesis

1. L-tyrosine carboxy-lyase (tyramine-forming), EC 4.1.1.28, 4.1.1.25
   H+ + L-Tyrosine => CO2 + Tyramine  (cytosol)
2. 3,4-Dihydroxy-L-phenylalanine carboxy-lyase, EC 4.1.1.28, 4.1.1.25
   H+ + L-Dopa => CO2 + Dopamine  (cytosol)
Subsystem: (S)-reticuline biosynthesis II

1. L-tyrosine carboxy-lyase (tyramine-forming), EC 4.1.1.28, 4.1.1.25
   H+ + L-Tyrosine => CO2 + Tyramine  (cytosol)
2. 3,4-Dihydroxy-L-phenylalanine carboxy-lyase, EC 4.1.1.28, 4.1.1.25
   H+ + L-Dopa => CO2 + Dopamine  (cytosol)
Subsystem: octopamine biosynthesis

1. L-tyrosine carboxy-lyase (tyramine-forming), EC 4.1.1.28, 4.1.1.25
   H+ + L-Tyrosine => CO2 + Tyramine  (cytosol)
2. 3,4-Dihydroxy-L-phenylalanine carboxy-lyase, EC 4.1.1.28, 4.1.1.25
   H+ + L-Dopa => CO2 + Dopamine  (cytosol)
Subsystem: L-dopa degradation II (bacterial)

1. Acetyl-CoA:carbon-dioxide ligase (ADP-forming), EC 6.4.1.2
   ATP + H2CO3 + Acetyl-CoA => Phosphate + H+ + ADP + Malonyl-CoA  (cytosol)
   Genes: NC_019748_1_4239813_4240766 and NC_019748_1_4857922_4858770
Subsystem: jadomycin biosynthesis

1. (2-Aminoethyl)phosphonate:pyruvate aminotransferase, EC 2.6.1.37
   Pyruvate + Ciliatine <=> L-Alanine + Phosphonoacetaldehyde  (cytosol)
2. 2-Phosphonoacetaldehyde phosphonohydrolase, EC 3.11.1.1
   H2O + Phosphonoacetaldehyde => Phosphate + H+ + Acetaldehyde  (cytosol)
Subsystem: 2-aminoethylphosphonate degradation I

1. L-Cysteine hydrogen-sulfide-lyase (deaminating; pyruvate-forming), EC 4.4.1.1, 4.4.1.28
   H2O + L-Cysteine => H+ + Pyruvate + NH3 + H2S  (cytosol)
   Genes: NC_019748_1_4295754_4296686
2. L-Cystine L-Cysteine-lyase (deaminating), EC 4.4.1.13, 4.4.1.6, 4.4.1.8
   H2O + L-Cystine <=> Pyruvate + NH3 + Thiocysteine  (cytosol)
Subsystem: L-cysteine biosynthesis III (from L-homocysteine)

1. L-Cysteine hydrogen-sulfide-lyase (deaminating; pyruvate-forming), EC 4.4.1.1, 4.4.1.28
   H2O + L-Cysteine => H+ + Pyruvate + NH3 + H2S  (cytosol)
   Genes: NC_019748_1_4295754_4296686
Subsystem: L-cysteine degradation II

1. L-Cysteine hydrogen-sulfide-lyase (deaminating; pyruvate-forming), EC 4.4.1.1, 4.4.1.28
   H2O + L-Cysteine => H+ + Pyruvate + NH3 + H2S  (cytosol)
   Genes: NC_019748_1_4295754_4296686
Subsystem: hydrogen sulfide biosynthesis II (mammalian)

1. nitrite:NAD+ oxidoreductase, EC 1.7.1.1, 1.6.6.1
   H+ + NADH + Nitrate => H2O + NAD + Nitrite  (cytosol)
   Genes: NC_019748_1_1124916_1123963 and NC_019748_1_1716281_1718479
2. Ammonia:ferredoxin oxidoreductase, EC 1.7.7.1
   8 H+ + Nitrite + 6 Reducedferredoxin => 2 H2O + NH3 + 6 Oxidizedferredoxin  (cytosol)
   Genes: NC_019748_1_1706605_1708113
Subsystem: nitrate reduction II (assimilatory)

1. Anthranilate,NADH:oxygen oxidoreductase (1,2-hydroxylating, deaminating, decarboxylating), EC 1.14.12.1
   3 H+ + O2 + NADH + Anthranilate => CO2 + NH3 + NAD + Catechol  (cytosol)
2. Anthranilate,NADPH:oxygen oxidoreductase (1,2-hydroxylating, deaminating, decarboxylating), EC 1.14.12.1
   3 H+ + O2 + NADPH + Anthranilate => CO2 + NH3 + NADP + Catechol  (cytosol)
Subsystem: 2-nitrobenzoate degradation II

1. Anthranilate,NADH:oxygen oxidoreductase (1,2-hydroxylating, deaminating, decarboxylating), EC 1.14.12.1
   3 H+ + O2 + NADH + Anthranilate => CO2 + NH3 + NAD + Catechol  (cytosol)
2. Anthranilate,NADPH:oxygen oxidoreductase (1,2-hydroxylating, deaminating, decarboxylating), EC 1.14.12.1
   3 H+ + O2 + NADPH + Anthranilate => CO2 + NH3 + NADP + Catechol  (cytosol)
Subsystem: anthranilate degradation I (aerobic)

1. Succinyl-CoA:acetyl-CoA C-acyltransferase, EC 2.3.1.9, 2.3.1.16
   CoA + 3-Oxoadipyl-CoA => Acetyl-CoA + Succinyl-CoA  (cytosol)
Subsystem: 3-oxoadipate degradation

1. Succinyl-CoA:acetyl-CoA C-acyltransferase, EC 2.3.1.9, 2.3.1.16
   CoA + 3-Oxoadipyl-CoA => Acetyl-CoA + Succinyl-CoA  (cytosol)
Subsystem: 4-methylcatechol degradation (ortho cleavage)

1. hydrogen-sulfide:NADP+ oxidoreductase, EC 1.8.1.2
   3 H+ + 3 NADPH + Sulfite => 3 H2O + 3 NADP + H2S  (cytosol)
   Genes: NC_019748_1_3412903_3414618
Subsystem: thiosulfate oxidation I (to tetrathionate)

1. GDP-D-mannose:NAD+ 6-oxidoreductase, EC 1.1.1.132
   H2O + 2 NAD + GDP-mannose <=> 3 H+ + 2 NADH + GDP-D-mannuronate  (cytosol)
   Genes: NC_019748_1_3224612_3223227
Subsystem: alginate biosynthesis I (algal)

1. GDP-D-mannose:NAD+ 6-oxidoreductase, EC 1.1.1.132
   H2O + 2 NAD + GDP-mannose <=> 3 H+ + 2 NADH + GDP-D-mannuronate  (cytosol)
   Genes: NC_019748_1_3224612_3223227
Subsystem: alginate biosynthesis II (bacterial)

1. GDP-mannose 4,6-hydro-lyase (GDP-4-dehydro-6-deoxy-D-mannose-forming), EC 4.2.1.47
   GDP-mannose => H2O + GDP-4-dehydro-D-rhamnose  (cytosol)
   Genes: NC_019748_1_1739839_1740771 or NC_019748_1_3968971_3968000
Subsystem: GDP-N-formyl-alpha-D-perosamine biosynthesis

1. GDP-mannose 4,6-hydro-lyase (GDP-4-dehydro-6-deoxy-D-mannose-forming), EC 4.2.1.47
   GDP-mannose => H2O + GDP-4-dehydro-D-rhamnose  (cytosol)
   Genes: NC_019748_1_1739839_1740771 or NC_019748_1_3968971_3968000
Subsystem: GDP-6-deoxy-D-talose biosynthesis

1. GDP-mannose 4,6-hydro-lyase (GDP-4-dehydro-6-deoxy-D-mannose-forming), EC 4.2.1.47
   GDP-mannose => H2O + GDP-4-dehydro-D-rhamnose  (cytosol)
   Genes: NC_019748_1_1739839_1740771 or NC_019748_1_3968971_3968000
Subsystem: GDP-D-perosamine biosynthesis

1. GDP-mannose 4,6-hydro-lyase (GDP-4-dehydro-6-deoxy-D-mannose-forming), EC 4.2.1.47
   GDP-mannose => H2O + GDP-4-dehydro-D-rhamnose  (cytosol)
   Genes: NC_019748_1_1739839_1740771 or NC_019748_1_3968971_3968000
Subsystem: GDP-L-colitose biosynthesis

1. GDP-mannose 4,6-hydro-lyase (GDP-4-dehydro-6-deoxy-D-mannose-forming), EC 4.2.1.47
   GDP-mannose => H2O + GDP-4-dehydro-D-rhamnose  (cytosol)
   Genes: NC_019748_1_1739839_1740771 or NC_019748_1_3968971_3968000
Subsystem: GDP-mycosamine biosynthesis

1. GDP-mannose 4,6-hydro-lyase (GDP-4-dehydro-6-deoxy-D-mannose-forming), EC 4.2.1.47
   GDP-mannose => H2O + GDP-4-dehydro-D-rhamnose  (cytosol)
   Genes: NC_019748_1_1739839_1740771 or NC_019748_1_3968971_3968000
Subsystem: PWY-8225

1. GDPmannose 3,5-epimerase, EC 5.1.3.18
   GDP-mannose <=> GDP-L-galactose  (cytosol)
2. rxn07487, EC 5.1.3.18
   GDP-mannose <=> GDP-L-gulose  (cytosol)
Subsystem: L-ascorbate biosynthesis II (L-gulose pathway)

1. GDPmannose 3,5-epimerase, EC 5.1.3.18
   GDP-mannose <=> GDP-L-galactose  (cytosol)
2. rxn07487, EC 5.1.3.18
   GDP-mannose <=> GDP-L-gulose  (cytosol)
Subsystem: VTC2 cycle

1. GDPmannose 3,5-epimerase, EC 5.1.3.18
   GDP-mannose <=> GDP-L-galactose  (cytosol)
2. rxn07487, EC 5.1.3.18
   GDP-mannose <=> GDP-L-gulose  (cytosol)
Subsystem: extended VTC2 cycle

1. GDPmannose 3,5-epimerase, EC 5.1.3.18
   GDP-mannose <=> GDP-L-galactose  (cytosol)
2. rxn07487, EC 5.1.3.18
   GDP-mannose <=> GDP-L-gulose  (cytosol)
Subsystem: GDP-L-galactose biosynthesis

1. L-Glutamate:L-cysteine gamma-ligase (ADP-forming), EC 6.3.2.2
   ATP + L-Glutamate + L-Cysteine => Phosphate + H+ + ADP + gamma-Glutamylcysteine  (cytosol)
Subsystem: homoglutathione biosynthesis

1. L-Glutamate:L-cysteine gamma-ligase (ADP-forming), EC 6.3.2.2
   ATP + L-Glutamate + L-Cysteine => Phosphate + H+ + ADP + gamma-Glutamylcysteine  (cytosol)
Subsystem: ergothioneine biosynthesis I (bacteria)

1. O3-acetyl-L-serine:hydrogen-sulfide 2-amino-2-carboxyethyltransferase, EC 2.5.1.47
   O-Acetyl-L-serine + H2S => Acetate + L-Cysteine  (cytosol)
   Genes: NC_019748_1_4295754_4296686
Subsystem: L-cysteine biosynthesis VIII (Thermococcus kodakarensis)

1. L-cysteinylglycine dipeptidase, EC 3.4.11.1, 3.4.1.1
   H2O + Cys-Gly => Glycine + L-Cysteine  (cytosol)
   Genes: NC_019748_1_584041_582575
2. rxn12003, EC 3.4.11.1, 3.4.1.1
   H2O + R-S-Cysteinylglycine <=> H+ + Glycine + R-S-Alanine  (cytosol)
   Genes: NC_019748_1_584041_582575
Subsystem: PWY3

1. L-cysteine hydrogen-sulfide-lyase (adding sulfite; L-cysteate-forming), EC 4.4.1.10
   Sulfite + L-Cysteine => H+ + H2S + L-Cysteate  (cytosol)
   Genes: NC_019748_1_327183_325891
Subsystem: PWY-8359

1. beta-alanine:2-oxoglutarate aminotransferase, EC 2.6.1.19
   2-Oxoglutarate + beta-Alanine <=> L-Glutamate + 3-Oxopropanoate  (cytosol)
2. 3-hydroxypropionate:NADP+ oxidoreductase, EC 1.1.1.298
   H+ + NADPH + 3-Oxopropanoate => NADP + Hydracrylic acid  (cytosol)
Subsystem: PWY-8120

1. 5,10-Methylenetetrahydrofolate:glycine hydroxymethyltransferase, EC 2.1.2.1
   H2O + Glycine + 5-10-Methylenetetrahydrofolate <=> L-Serine + Tetrahydrofolate  (cytosol)
   Genes: NC_019748_1_4062012_4060738
2. 5,10-methylenetetrahydromethanopterin:glycine hydroxymethyltransferase, EC 2.1.2.1
   L-Serine + H4MPT => H2O + Glycine + 5,10-Methylenetetrahydromethanopterin  (cytosol)
   Genes: NC_019748_1_4062012_4060738
Subsystem: glycine biosynthesis I

1. 5,10-Methylenetetrahydrofolate:glycine hydroxymethyltransferase, EC 2.1.2.1
   H2O + Glycine + 5-10-Methylenetetrahydrofolate <=> L-Serine + Tetrahydrofolate  (cytosol)
   Genes: NC_019748_1_4062012_4060738
2. 5,10-methylenetetrahydromethanopterin:glycine hydroxymethyltransferase, EC 2.1.2.1
   L-Serine + H4MPT => H2O + Glycine + 5,10-Methylenetetrahydromethanopterin  (cytosol)
   Genes: NC_019748_1_4062012_4060738
Subsystem: glycine betaine degradation II (mammalian)

1. 5-Methyltetrahydrofolate:L-homocysteine S-methyltransferase, EC 2.1.1.13
   Homocysteine + 5-Methyltetrahydrofolate => L-Methionine + Tetrahydrofolate  (cytosol)
   Genes: NC_019748_1_4887975_4891514
2. 5-methyltetrahydropteroyltri-L-glutamate:L-selenohomocysteine Se-methyltransferase, EC 2.1.1.13
   5-Methyltetrahydropteroyltri-L-glutamate + Selenohomocysteine <=> Tetrahydropteroyltri-L-glutamate + Selenomethionine  (cytosol)
   Genes: NC_019748_1_4887975_4891514
Subsystem: L-methionine salvage from L-homocysteine

1. CTP:alpha-D-glucose-1-phosphate cytidylyltransferase, EC 2.7.7.33
   Glucose-1-phosphate + CTP <=> PPi + CDP-glucose  (cytosol)
   Genes: NC_019748_1_1657535_1656771
Subsystem: CDP-4-dehydro-3,6-dideoxy-D-glucose biosynthesis

1. UMP:diphosphate phospho-alpha-D-ribosyltransferase, EC 2.4.2.9
   PRPP + Uracil => PPi + H+ + UMP  (cytosol)
Subsystem: pyrimidine nucleobases salvage I

1. Anthranilate:CoA ligase (AMP-forming), EC 6.2.1.32
   ATP + CoA + Anthranilate => PPi + AMP + Anthranilyl-CoA  (cytosol)
2. N-Methylanthranilate:CoA ligase (AMP-forming), EC 6.2.1.32
   ATP + CoA + N-Methylanthranilate => PPi + AMP + N-Methylanthraniloyl-CoA  (cytosol)
Subsystem: anthranilate degradation III (anaerobic)

1. Anthranilate:CoA ligase (AMP-forming), EC 6.2.1.32
   ATP + CoA + Anthranilate => PPi + AMP + Anthranilyl-CoA  (cytosol)
2. N-Methylanthranilate:CoA ligase (AMP-forming), EC 6.2.1.32
   ATP + CoA + N-Methylanthranilate => PPi + AMP + N-Methylanthraniloyl-CoA  (cytosol)
Subsystem: 2-heptyl-3-hydroxy-4(1H)-quinolone biosynthesis

1. Anthranilate:CoA ligase (AMP-forming), EC 6.2.1.32
   ATP + CoA + Anthranilate => PPi + AMP + Anthranilyl-CoA  (cytosol)
2. N-Methylanthranilate:CoA ligase (AMP-forming), EC 6.2.1.32
   ATP + CoA + N-Methylanthranilate => PPi + AMP + N-Methylanthraniloyl-CoA  (cytosol)
Subsystem: aurachin RE biosynthesis

1. Anthranilate:CoA ligase (AMP-forming), EC 6.2.1.32
   ATP + CoA + Anthranilate => PPi + AMP + Anthranilyl-CoA  (cytosol)
2. N-Methylanthranilate:CoA ligase (AMP-forming), EC 6.2.1.32
   ATP + CoA + N-Methylanthranilate => PPi + AMP + N-Methylanthraniloyl-CoA  (cytosol)
Subsystem: aurachin A, B, C and D biosynthesis

1. chorismate pyruvate-lyase (amino-accepting; anthranilate-forming), EC 4.1.3.27
   NH3 + Chorismate => H2O + H+ + Pyruvate + Anthranilate  (cytosol)
   Genes: (NC_019748_1_1767621_1768721 or NC_019748_1_4398080_4396635) and NC_019748_1_239401_238823
2. Chorismate pyruvate-lyase (amino-accepting), EC 4.1.3.27
   L-Glutamine + Chorismate => H+ + Pyruvate + L-Glutamate + Anthranilate  (cytosol)
   Genes: (NC_019748_1_1767621_1768721 or NC_019748_1_4398080_4396635) and NC_019748_1_239401_238823
Subsystem: acridone alkaloid biosynthesis

1. ATP:glycerone phosphotransferase, EC 2.7.1.29
   ATP + Glycerone => H+ + ADP + Glycerone-phosphate  (cytosol)
Subsystem: glycerol degradation II

1. sn-Glycero-3-phosphocholine glycerophosphohydrolase, EC 3.1.4.46
   H2O + Glycerophosphocholine => H+ + Glycerol-3-phosphate + Choline  (cytosol)
2. sn-Glycero-3-phosphoethanolamine glycerophosphohydrolase, EC 3.1.4.46
   H2O + Glycerophosphoethanolamine => H+ + Glycerol-3-phosphate + Aminoethanol  (cytosol)
Subsystem: phosphatidylcholine resynthesis via glycerophosphocholine

1. sn-Glycero-3-phosphocholine glycerophosphohydrolase, EC 3.1.4.46
   H2O + Glycerophosphocholine => H+ + Glycerol-3-phosphate + Choline  (cytosol)
2. sn-Glycero-3-phosphoethanolamine glycerophosphohydrolase, EC 3.1.4.46
   H2O + Glycerophosphoethanolamine => H+ + Glycerol-3-phosphate + Aminoethanol  (cytosol)
Subsystem: phospholipid remodeling (phosphatidylethanolamine, yeast)

1. ATP:D-ribose-5-phosphate diphosphotransferase, EC 2.7.6.1
   ATP + ribose-5-phosphate => H+ + AMP + PRPP  (cytosol)
   Genes: NC_019748_1_1224793_1225737
2. ATP:D-ribose-5-phosphate diphosphotransferase, EC 2.7.6.1
   ATP + alpha-D-Ribose 5-phosphate => H+ + AMP + PRPP  (cytosol)
   Genes: NC_019748_1_1224793_1225737
Subsystem: PRPP biosynthesis

1. 2-dehydro-3-deoxy-D-galactonate-6-phosphate D-glyceraldehyde-3-phosphate-lyase (pyruvate-forming), EC 4.1.2.55, 4.1.2.14
   2-Dehydro-3-deoxy-D-galactonate 6-phosphate <=> Pyruvate + Glyceraldehyde3-phosphate  (cytosol)
2. D-Galactonate hydro-lyase, EC 4.2.1.140, 4.2.1.6
   D-Galactonate => H2O + 2-Dehydro-3-deoxy-D-galactonate  (cytosol)
   Genes: NC_019748_1_2882919_2881234
Subsystem: D-galactonate degradation

1. 2-dehydro-3-deoxy-D-galactonate-6-phosphate D-glyceraldehyde-3-phosphate-lyase (pyruvate-forming), EC 4.1.2.55, 4.1.2.14
   2-Dehydro-3-deoxy-D-galactonate 6-phosphate <=> Pyruvate + Glyceraldehyde3-phosphate  (cytosol)
Subsystem: L-glucose degradation

1. 2-deoxy-D-ribose-5-phosphate acetaldehyde-lyase (D-glyceraldehyde-3-phosphate-forming), EC 4.1.2.4
   deoxyribose-5-phosphate <=> Acetaldehyde + Glyceraldehyde3-phosphate  (cytosol)
Subsystem: 2-deoxy-D-ribose degradation I

1. ATP:D-tagatose-6-phosphate 1-phosphotransferase, EC 2.7.1.11
   ATP + D-Tagatose 6-phosphate => H+ + ADP + D-Tagatose 1,6-biphosphate  (cytosol)
   Genes: NC_019748_1_637072_636005
2. D-tagatose 1,6-bisphosphate D-glyceraldehyde-3-phosphate-lyase (glycerone-phosphate-forming), EC 4.1.2.40
   D-Tagatose 1,6-biphosphate <=> Glycerone-phosphate + Glyceraldehyde3-phosphate  (cytosol)
Subsystem: galactitol degradation

1. ATP:D-tagatose-6-phosphate 1-phosphotransferase, EC 2.7.1.11
   ATP + D-Tagatose 6-phosphate => H+ + ADP + D-Tagatose 1,6-biphosphate  (cytosol)
   Genes: NC_019748_1_637072_636005
2. D-tagatose 1,6-bisphosphate D-glyceraldehyde-3-phosphate-lyase (glycerone-phosphate-forming), EC 4.1.2.40
   D-Tagatose 1,6-biphosphate <=> Glycerone-phosphate + Glyceraldehyde3-phosphate  (cytosol)
Subsystem: lactose and galactose degradation I

1. D-tagatose 1,6-bisphosphate D-glyceraldehyde-3-phosphate-lyase (glycerone-phosphate-forming), EC 4.1.2.40
   D-Tagatose 1,6-biphosphate <=> Glycerone-phosphate + Glyceraldehyde3-phosphate  (cytosol)
Subsystem: D-tagatose degradation

1. L-Citrulline:L-aspartate ligase (AMP-forming), EC 6.3.4.5
   ATP + L-Aspartate + Citrulline => PPi + 2 H+ + AMP + L-Argininosuccinate  (cytosol)
   Genes: NC_019748_1_4861279_4860083
2. 2-(Nomega-L-arginino)succinate arginine-lyase (fumarate-forming), EC 4.3.2.1
   L-Argininosuccinate <=> Fumarate + L-Arginine  (cytosol)
   Genes: NC_019748_1_2632650_2631298
Subsystem: nitric oxide biosynthesis II (mammals)

1. L-Citrulline:L-aspartate ligase (AMP-forming), EC 6.3.4.5
   ATP + L-Aspartate + Citrulline => PPi + 2 H+ + AMP + L-Argininosuccinate  (cytosol)
   Genes: NC_019748_1_4861279_4860083
2. 2-(Nomega-L-arginino)succinate arginine-lyase (fumarate-forming), EC 4.3.2.1
   L-Argininosuccinate <=> Fumarate + L-Arginine  (cytosol)
   Genes: NC_019748_1_2632650_2631298
Subsystem: canavanine biosynthesis

1. L-histidine carboxy-lyase (histamine-forming), EC 4.1.1.22
   H+ + L-Histidine => CO2 + Histamine  (cytosol)
   Genes: NC_019748_1_1324593_1323538
Subsystem: histamine biosynthesis

1. L-histidine ammonia-lyase (urocanate-forming), EC 4.3.1.3
   L-Histidine => NH3 + Urocanate  (cytosol)
   Genes: NC_019748_1_243890_245572
Subsystem: L-histidine degradation I

1. L-histidine ammonia-lyase (urocanate-forming), EC 4.3.1.3
   L-Histidine => NH3 + Urocanate  (cytosol)
   Genes: NC_019748_1_243890_245572
Subsystem: L-histidine degradation VI

1. L-histidine ammonia-lyase (urocanate-forming), EC 4.3.1.3
   L-Histidine => NH3 + Urocanate  (cytosol)
   Genes: NC_019748_1_243890_245572
Subsystem: L-histidine degradation II

1. L-histidine ammonia-lyase (urocanate-forming), EC 4.3.1.3
   L-Histidine => NH3 + Urocanate  (cytosol)
   Genes: NC_019748_1_243890_245572
2. 5,10-Methenyltetrahydrofolate 5-hydrolase(decyclizing), EC 3.5.4.9
   H2O + 5-10-Methenyltetrahydrofolate <=> H+ + 10-Formyltetrahydrofolate  (cytosol)
   Genes: NC_019748_1_1893762_1892908
Subsystem: L-histidine degradation III

1. Butanoate:CoA ligase (AMP-forming), EC 6.2.1.3
   ATP + CoA + Butyrate => PPi + H+ + AMP + Butyryl-CoA  (cytosol)
Subsystem: cannabinoid biosynthesis

1. Butanoyl-CoA:acetate CoA-transferase, EC 2.8.3.1, 2.8.3.8
   Acetate + Butyryl-CoA <=> Acetyl-CoA + Butyrate  (cytosol)
   Genes: NC_019748_1_4394552_4395364
Subsystem: AC-BUT-COATRANS

1. myo-Inositol:NAD+ 2-oxidoreductase, EC 1.1.1.18
   NAD + L-Inositol <=> H+ + NADH + 2-Inosose  (cytosol)
Subsystem: myo-inositol degradation II

1. Nicotinamide amidohydrolase, EC 3.5.1.19
   H2O + Nicotinamide => NH3 + Niacin  (cytosol)
Subsystem: aldoxime degradation

1. 4-hydroxybenzaldehyde:NAD+ oxidoreductase, EC 1.2.1.28
   H2O + NAD + p-Hydroxybenzaldehyde <=> 2 H+ + NADH + 4-Hydroxybenzoate  (cytosol)
   Genes: NC_019748_1_2866411_2867820
2. 3-hydroxybenzaldehyde:NAD+ oxidoreductase, EC 1.2.1.28
   H2O + NAD + 3-Hydroxybenzaldehyde <=> 2 H+ + NADH + 3-Hydroxybenzoate  (cytosol)
   Genes: NC_019748_1_2866411_2867820
Subsystem: 4-hydroxybenzoate biosynthesis IV (plants)

1. 4-hydroxybenzoate,NADPH:oxygen oxidoreductase (3-hydroxylating), EC 1.14.13.2
   H+ + O2 + NADPH + 4-Hydroxybenzoate => H2O + NADP + Protocatechuate  (cytosol)
   Genes: NC_019748_1_1973224_1971893 or NC_019748_1_4102347_4101025 or NC_019748_1_519706_520959
Subsystem: 4-chlorobenzoate degradation

1. 4-hydroxybenzoate,NADPH:oxygen oxidoreductase (3-hydroxylating), EC 1.14.13.2
   H+ + O2 + NADPH + 4-Hydroxybenzoate => H2O + NADP + Protocatechuate  (cytosol)
   Genes: NC_019748_1_1973224_1971893 or NC_019748_1_4102347_4101025 or NC_019748_1_519706_520959
Subsystem: 4-methylphenol degradation to protocatechuate

1. 4-hydroxybenzoate,NADPH:oxygen oxidoreductase (3-hydroxylating), EC 1.14.13.2
   H+ + O2 + NADPH + 4-Hydroxybenzoate => H2O + NADP + Protocatechuate  (cytosol)
   Genes: NC_019748_1_1973224_1971893 or NC_019748_1_4102347_4101025 or NC_019748_1_519706_520959
Subsystem: bisphenol A degradation

1. chorismate pyruvate-lyase (4-hydroxybenzoate-forming), EC 4.1.3.40
   Chorismate => Pyruvate + 4-Hydroxybenzoate  (cytosol)
   Genes: NC_019748_1_4342770_4342372
2. 4-hydroxybenzoate,NADPH:oxygen oxidoreductase (3-hydroxylating), EC 1.14.13.2
   H+ + O2 + NADPH + 4-Hydroxybenzoate => H2O + NADP + Protocatechuate  (cytosol)
   Genes: NC_019748_1_1973224_1971893 or NC_019748_1_4102347_4101025 or NC_019748_1_519706_520959
Subsystem: polybrominated dihydroxylated diphenyl ethers biosynthesis

1. chorismate pyruvate-lyase (4-hydroxybenzoate-forming), EC 4.1.3.40
   Chorismate => Pyruvate + 4-Hydroxybenzoate  (cytosol)
   Genes: NC_019748_1_4342770_4342372
2. 4-hydroxybenzoate,NADPH:oxygen oxidoreductase (3-hydroxylating), EC 1.14.13.2
   H+ + O2 + NADPH + 4-Hydroxybenzoate => H2O + NADP + Protocatechuate  (cytosol)
   Genes: NC_019748_1_1973224_1971893 or NC_019748_1_4102347_4101025 or NC_019748_1_519706_520959
Subsystem: spongiadioxin C biosynthesis

1. 4-Hydroxybenzoate:CoA ligase (AMP-forming), EC 6.2.1.27
   ATP + CoA + 4-Hydroxybenzoate => PPi + AMP + 4-Hydroxybenzoyl-CoA  (cytosol)
   Genes: NC_019748_1_245764_247242
Subsystem: phenol degradation II (anaerobic)

1. chorismate pyruvate-lyase (4-hydroxybenzoate-forming), EC 4.1.3.40
   Chorismate => Pyruvate + 4-Hydroxybenzoate  (cytosol)
   Genes: NC_019748_1_4342770_4342372
Subsystem: 4-hydroxybenzoate biosynthesis II (bacteria)

1. chorismate pyruvate-lyase (4-hydroxybenzoate-forming), EC 4.1.3.40
   Chorismate => Pyruvate + 4-Hydroxybenzoate  (cytosol)
   Genes: NC_019748_1_4342770_4342372
Subsystem: ubiquinol-8 biosynthesis (eukaryotic)

1. chorismate pyruvate-lyase (4-hydroxybenzoate-forming), EC 4.1.3.40
   Chorismate => Pyruvate + 4-Hydroxybenzoate  (cytosol)
   Genes: NC_019748_1_4342770_4342372
Subsystem: phenolphthiocerol biosynthesis

1. chorismate pyruvate-lyase (4-hydroxybenzoate-forming), EC 4.1.3.40
   Chorismate => Pyruvate + 4-Hydroxybenzoate  (cytosol)
   Genes: NC_019748_1_4342770_4342372
Subsystem: p-HBAD biosynthesis

1. chorismate pyruvate-lyase (4-hydroxybenzoate-forming), EC 4.1.3.40
   Chorismate => Pyruvate + 4-Hydroxybenzoate  (cytosol)
   Genes: NC_019748_1_4342770_4342372
Subsystem: polybrominated phenols biosynthesis

1. glycolaldehyde:NAD+ oxidoreductase, EC 1.2.1.21
   H2O + NAD + Glycolaldehyde <=> 2 H+ + NADH + Glycolate  (cytosol)
   Genes: NC_019748_1_2866264_2867790
2. (S)-lactaldehyde:NAD+ oxidoreductase, EC 1.2.1.21
   H2O + NAD + L-Lactaldehyde => 2 H+ + NADH + L-Lactate  (cytosol)
   Genes: NC_019748_1_2866264_2867790
Subsystem: D-arabinose degradation I

1. 2,3-Dimethylmalate pyruvate-lyase, EC 4.1.3.32
   2,3-Dimethylmalate <=> Pyruvate + Propionate  (cytosol)
   Genes: NC_019748_1_1158599_1159453
Subsystem: nicotinate degradation III

1. (S)-3-hydroxy-3-methylglutaryl-CoA acetoacetate-lyase (acetyl-CoA-forming), EC 4.1.3.4
   HMG-CoA => Acetyl-CoA + Acetoacetate  (cytosol)
2. 3-hydroxy-3-(4-methylpent-3-en-1-yl)glutaryl-CoA acetate-lyase (7-methyl-3-oxooct-6-enoyl-CoA-forming), EC 4.1.3.4
   3-Hydroxy-3-(4-methylpent-3-en-1-yl)glutaryl-CoA <=> Acetate + 7-Methyl-3-oxo-6-octenoyl-CoA  (cytosol)
Subsystem: mevalonate degradation

1. Phenylpyruvate:oxygen oxidoreductase (hydroxylating,decarboxylating), EC 1.13.11.27
   O2 + Phenylpyruvate => CO2 + 2-Hydroxyphenylacetate  (cytosol)
2. 4-Hydroxyphenylpyruvate:oxygen oxidoreductase (hydroxylating,decarboxylating), EC 1.13.11.27
   O2 + p-hydroxyphenylpyruvate => CO2 + Homogentisate  (cytosol)
Subsystem: plastoquinol-9 biosynthesis I

1. L-Tryptophan:phenylpyruvate aminotransferase, EC 2.6.1.28
   L-Tryptophan + Phenylpyruvate <=> Indolepyruvate + L-Phenylalanine  (cytosol)
2. methionine--phenylpyruvate transaminase, EC 2.6.1.28
   L-Phenylalanine + 4-methylthio 2-oxobutyrate <=> L-Methionine + Phenylpyruvate  (cytosol)
Subsystem: terrequinone A biosynthesis

1. UDPglucuronate 4-epimerase, EC 5.1.3.6
   UDPglucuronate <=> UDPgalacturonate  (cytosol)
   Genes: NC_019748_1_1746434_1745469
Subsystem: UDP-alpha-D-galacturonate biosynthesis I (from UDP-D-glucuronate)

1. UDPglucuronate 4-epimerase, EC 5.1.3.6
   UDPglucuronate <=> UDPgalacturonate  (cytosol)
   Genes: NC_019748_1_1746434_1745469
Subsystem: L-ascorbate biosynthesis V (euglena, D-galacturonate pathway)

1. D-Glycerate:NAD+ 2-oxidoreductase, EC 1.1.1.81
   NAD + Glycerate <=> H+ + NADH + Hydroxypyruvate  (cytosol)
   Genes: NC_019748_1_2529910_2528933
2. D-Xylonate hydro-lyase, EC 4.2.1.82
   D-Xylonate => H2O + 2-Dehydro-3-deoxy-D-xylonate  (cytosol)
   Genes: NC_019748_1_2882904_2881231
Subsystem: D-xylose degradation IV

1. D-Glycerate:NAD+ 2-oxidoreductase, EC 1.1.1.81
   NAD + Glycerate <=> H+ + NADH + Hydroxypyruvate  (cytosol)
   Genes: NC_019748_1_2529910_2528933
2. L-Arabinonate hydro-lyase, EC 4.2.1.25
   L-Arabinonate => H2O + 2-Dehydro-3-deoxy-L-pentonate  (cytosol)
   Genes: NC_019748_1_2882919_2881234
Subsystem: L-arabinose degradation IV

1. Carbamoyl-phosphate:L-ornithine carbamoyltransferase, EC 2.1.3.3
   Carbamoylphosphate + Ornithine => Phosphate + H+ + Citrulline  (cytosol)
Subsystem: L-citrulline degradation

1. S-methyl-5'-thioadenosine:phosphate S-methyl-5-thio-alpha-D-ribosyl-transferase, EC 2.4.2.28
   Phosphate + 5-Methylthioadenosine <=> Adenine + methylthioribose-1-phosphate  (cytosol)
2. 5-deoxyadenosine phosphorylase, EC 2.4.2.28
   Phosphate + 5'-Deoxyadenosine => Adenine + 5-Deoxyribose-1-phosphate  (cytosol)
Subsystem: S-methyl-5'-thioadenosine degradation II

1. Benzoate:CoA ligase (AMP-forming), EC 6.2.1.25
   ATP + CoA + Benzoate => PPi + H+ + AMP + Benzoyl-CoA  (cytosol)
   Genes: NC_019748_1_245794_247245
Subsystem: benzoate degradation II (aerobic and anaerobic)

1. L-Threonine:NAD+ oxidoreductase, EC 1.1.1.103
   NAD + L-Threonine => H+ + NADH + L-2-Amino-acetoacetate  (cytosol)
Subsystem: aminopropanol phosphate biosynthesis II